AGORA2 Enterococcus faecalis ATCC 29212: Pentose and glucuronate interconversions
Organism: Enterococcus faecalis ATCC 29212
15 reactions and 21 genes.

- D-ribulose 5-phosphate(2-) ⇌ D-Arabinose 5-phosphate in the cytosol. arabinose-5-phosphate isomerase (EC 5.3.1.13), encoded by BQ6123_RS07220. MetaNetX MNXR300.
- D-Arabinonate ⇌ 2-Dehydro-3-deoxy-D-xylonate + H2O in the cytosol. D-Arabinonate hydro-lyase, encoded by WP_002361446.1.
- L-arabinitol + NADP+ ⇌ L-arabinose + H+ + NADPH in the cytosol. L-arabinitol:NADP oxidoreductase (EC 1.1.1.21), encoded by BQ6123_RS06925 or BQ6123_RS00450. MetaNetX MNXR757.
- L-arabinose ⇌ L-Ribulose in the cytosol. L-arabinose isomerase (EC 5.3.1.4), encoded by BQ6123_RS08770 or WP_002356580.1. MetaNetX MNXR5440.
- 2-Deoxy-D-gluconate + NAD+ ⇌ 3-Dehydro-2-deoxy-D-gluconate + H+ + NADH in the cytosol. 2-deoxy-D-gluconate 3-dehydrogenase, encoded by BQ6123_RS07215.
- phosphate + GDP-L-galactose ⇌ D-galactopyranose 1-phosphate + GDP + H+ in the cytosol. GDP-L-galactose phosphorylase, encoded by WP_016617312.1.
- D-gluconate + NAD+ ⇌ 5-Dehydro-D-gluconate + H+ + NADH in the cytosol. D-Gluconate:NAD+ 5-oxidoreductase, encoded by WP_010707858.1.
- ATP + D-Galacturonate ⇌ ADP + D-Galacturonate 1-phosphate in the cytosol. ATP:D-galacturonate 1-phosphotransferase, encoded by WP_002355702.1.
- D-Mannonate → 2-Dehydro-3-deoxy-D-gluconate + H2O in the cytosol. D-mannonate hydrolyase (EC 4.2.1.8), encoded by WP_002388613.1 or BQ6123_RS11755. MetaNetX MNXR3617.
- 2-Dehydro-3-deoxy-D-gluconate + ATP → 2-Dehydro-3-deoxy-D-gluconate 6-phosphate + ADP + H+ in the cytosol. 2-dehydro-3-deoxygluconokinase (EC 2.7.1.178, 2.7.1.45), encoded by BQ6123_RS07225 or BQ6123_RS07870.
- 2-Dehydro-3-deoxy-D-gluconate + NAD+ ⇌ 2,5-Diketo-3-deoxy-D-gluconate + H+ + NADH in the cytosol. 2-deoxy-D-gluconate 3-dehydrogenase, encoded by BQ6123_RS07215.
- L-Ribulose 5-phosphate ⇌ L-Xylulose 5-phosphate in the cytosol. L-ribulose-5-phosphate 3-epimerase (EC 5.1.3.22, 5.-.-.-), encoded by 1201292.3.1512_38.peg or 1201292.3.1513_38.peg or 1201292.3.397_38.peg. MetaNetX MNXR5347.
- ATP + L-xylulose ⇌ ADP + H+ + L-Xylulose 1-phosphate in the cytosol. Rhamnulokinase (EC 2.7.1.5), encoded by BQ6123_RS07185 or WP_010713576.1. MetaNetX MNXR73818.
- UDPglucose ⇌ H2O + UDP-4-dehydro-6-deoxy-D-glucose in the cytosol. UDP-glucose 4,6-hydro-lyase (UDP-4-dehydro-6-deoxy-D-glucose-forming), encoded by BQ6123_RS11755 or WP_002388613.1.
- aldehydo-D-xylose ⇌ D-xylulose in the cytosol. xylose isomerase (EC 5.3.1.5), encoded by BQ6123_RS01870 or WP_002357685.1. MetaNetX MNXR93714.